One subsystem of Flavobacterium_sp__S21_bc17__testmultiplegenomes_RAST_fbamodel_SEED_model (TheMEMOLab/SalmonMicrobialGenomeAtlas_SMGA), a genome-scale metabolic model of Flavobacterium sp.: 4 reactions and 5 genes.
The model file names no subsystems; reactions are grouped by the subsystem or pathway that their identifiers have in BiGG, VMH, KEGG or MetaCyc, so a group may be only a fragment of its pathway.

- O2 + Homogentisate → H+ + 4-Maleylacetoacetate in the cytosol_0. Homogentisate:oxygen 1,2-oxidoreductase (decyclizing) (EC 1.13.11.5), encoded by Flavobacterium_sp._S21_bc17__testmultiplegenomes.RAST.CDS.3546.
- H+ + Fumarate + Acetoacetate ⇌ H2O + Fumarylacetoacetate in the cytosol_0. 4 fumarylacetoacetate fumarylhydrolase (EC 3.7.1.2), encoded by Flavobacterium_sp._S21_bc17__testmultiplegenomes.RAST.CDS.1222 or Flavobacterium_sp._S21_bc17__testmultiplegenomes.RAST.CDS.2764.
- H+ + L-Tyrosine → CO2 + Tyramine in the cytosol_0. L tyrosine carboxy lyase tyramine forming (EC 4.1.1.25, 4.1.1.28), encoded by Flavobacterium_sp._S21_bc17__testmultiplegenomes.RAST.CDS.282 or Flavobacterium_sp._S21_bc17__testmultiplegenomes.RAST.CDS.283.
- H+ + L-Dopa → CO2 + Dopamine in the cytosol_0. 3 4 Dihydroxy L phenylalanine carboxy lyase (EC 4.1.1.25, 4.1.1.28), encoded by Flavobacterium_sp._S21_bc17__testmultiplegenomes.RAST.CDS.283 or Flavobacterium_sp._S21_bc17__testmultiplegenomes.RAST.CDS.282.

Genes: Flavobacterium_sp._S21_bc17__testmultiplegenomes.RAST.CDS.3546, Flavobacterium_sp._S21_bc17__testmultiplegenomes.RAST.CDS.1222, Flavobacterium_sp._S21_bc17__testmultiplegenomes.RAST.CDS.2764, Flavobacterium_sp._S21_bc17__testmultiplegenomes.RAST.CDS.282, Flavobacterium_sp._S21_bc17__testmultiplegenomes.RAST.CDS.283

Subsystem: Tyrosine metabolism